A KEGG organism pathway
Organism: Serratia sp. SCBI (Prokaryotes > Bacteria > Enterobacteria > Serratia)
Derived from the reference map by orthology, which does not show that the pathway is active here.

## Interactions and regulation (reference wiring, genes placed by orthology)
  Sulfate/Thiosulfate is linked to the complex of SERRSCBI_17325 [cysA] + cysW + SERRSCBI_17335 [cysU] + SERRSCBI_17340 [cysP] (relation type not given).
  Orthophosphate is linked to the complex of pstB/SERRSCBI_17730 [pstB] + pstA/SERRSCBI_17735 [pstA] + pstC/SERRSCBI_17740 [pstC] + SERRSCBI_00060 [pstS]/SERRSCBI_04595 [pstS] (relation type not given).
  L-Lysine/L-Arginine/L-Ornithine is linked to the complex of SERRSCBI_06350 [argT] + SERRSCBI_16690 [hisQ] + SERRSCBI_16685 [hisM] + SERRSCBI_16680 [hisP] (relation type not given).
  L-Glutamine is linked to the complex of glnQ + glnP + glnH (relation type not given).
  Orthophosphoric monoester is linked to the complex of SERRSCBI_06545 [phnC] + SERRSCBI_06555 [phnE]/SERRSCBI_06560 [phnE] + SERRSCBI_06550 [phnD] (relation type not given).
  L-Histidine is linked to the complex of SERRSCBI_16680 [hisP] + SERRSCBI_16690 [hisQ] + SERRSCBI_16685 [hisM] + SERRSCBI_16700 [hisJ] (relation type not given).
  Lipopolysaccharide is linked to the complex of SERRSCBI_07510 [wzt] + SERRSCBI_07505 [wzm] (relation type not given).
  Taurine is linked to the complex of tauB + SERRSCBI_21885 [tauC] + tauA (relation type not given).
  Alkanesulfonate is linked to the complex of ssuB + SERRSCBI_08275 [ssuC] + SERRSCBI_08285 [ssuA]/SERRSCBI_11755 [ssuA] (relation type not given).
  4-Amino-5-hydroxymethyl-2-methylpyrimidine/N-Formyl-4-amino-5-aminomethyl-2-methylpyrimidine is linked to the complex of SERRSCBI_15345 [thiZ] + SERRSCBI_15350 [thiX] + SERRSCBI_15355 [thiY] (relation type not given).
  L-Arginine is linked to the complex of artP + SERRSCBI_07925 [artQ] + artM + SERRSCBI_07930 [artI] + SERRSCBI_07915 [artJ] (relation type not given).
  L-Glutamate/L-Aspartate is linked to the complex of SERRSCBI_05560 [gltL] + SERRSCBI_05570 [gltJ] + SERRSCBI_05565 [gltK] + SERRSCBI_05575 [gltI] (relation type not given).
  Spermidine/Putrescine is linked to the complex of potA + potB + potC + potD (relation type not given).
  Thiamine is linked to the complex of thiQ + thiP + tbpA (relation type not given).
  Fe3+ is linked to the complex of fbpC/SERRSCBI_11885 [afuC]/SERRSCBI_19730 [afuC] + SERRSCBI_06160 [afuB]/SERRSCBI_11880 [afuB]/SERRSCBI_19735 [afuB] + SERRSCBI_06165 [afuA]/SERRSCBI_11875 [afuA]/SERRSCBI_19740 [afuA] (relation type not given).
  Molybdate is linked to the complex of SERRSCBI_05975 [modF] + modC + modB + modA/SERRSCBI_15800 [modA] (relation type not given).
  L-Cystine is linked to the complex of SERRSCBI_13820 [tcyC] + SERRSCBI_13825 [tcyB] + SERRSCBI_13830 [tcyA] (relation type not given).
  Lipoprotein is linked to the complex of lolD + SERRSCBI_09480 [lolC_E_F]/SERRSCBI_09490 [lolC_E_F] (relation type not given).
  Putrescine is linked to the complex of SERRSCBI_07900 [potI] + potG + SERRSCBI_07885 [potF] + SERRSCBI_07895 [potH] (relation type not given).
  2-Aminoethylphosphonate is linked to the complex of SERRSCBI_10035 [phnV] + SERRSCBI_10045 [phnT] + SERRSCBI_10050 [phnS] + SERRSCBI_10040 [phnU] (relation type not given).
  Lipopolysaccharide is linked to the complex of SERRSCBI_20875 [lptB] + SERRSCBI_02315 [lptG]/SERRSCBI_15875 [lptG] + SERRSCBI_02310 [lptF]/SERRSCBI_15870 [lptF] (relation type not given).
  Heme is linked to the complex of SERRSCBI_16985 [ccmA] + SERRSCBI_16980 [ccmB] + SERRSCBI_16975 [ccmC] (relation type not given).
  Maltose/Maltodextrin is linked to the complex of SERRSCBI_21435 [malK] + malG + malF + malE (relation type not given).
  Betaine/Choline/L-Proline is linked to the complex of SERRSCBI_18660 [proV] + SERRSCBI_18665 [proW] + proX (relation type not given).
  Betaine/Choline/L-Proline is linked to the complex of SERRSCBI_06735 [opuA]/SERRSCBI_10850 [opuA] + SERRSCBI_06730 [opuBD] group (SERRSCBI_06730 [opuBD], SERRSCBI_06740 [opuBD], SERRSCBI_10855 [opuBD], SERRSCBI_10865 [opuBD]) + SERRSCBI_06725 [opuC]/SERRSCBI_10860 [opuC] (relation type not given).
  Galactose oligosaccharide/Cyclomaltodextrin/Maltodextrin is linked to SERRSCBI_21435 [malK] (relation type not given).
  L-Valine/L-Leucine/L-Isoleucine is linked to the complex of livF/SERRSCBI_11980 [livF]/SERRSCBI_15750 [livF] + livG/SERRSCBI_11975 [livG]/SERRSCBI_15755 [livG] + livM/SERRSCBI_11970 [livM]/SERRSCBI_15760 [livM] + SERRSCBI_01005 [livH]/SERRSCBI_11965 [livH]/SERRSCBI_15765 [livH] + SERRSCBI_01000 [livK]/SERRSCBI_11985 [livK]/SERRSCBI_15770 [livK] (relation type not given).
  Mannitol/D-Sorbitol is linked to SERRSCBI_21435 [malK] (relation type not given).
  D-Methionine is linked to the complex of metN/SERRSCBI_06510 [metN] + SERRSCBI_06505 [metI]/SERRSCBI_18755 [metI] + metQ group (metQ, SERRSCBI_06275 [metQ], SERRSCBI_06500 [metQ], SERRSCBI_09300 [metQ]) (relation type not given).
  Urea is linked to the complex of SERRSCBI_06060 [urtE]/SERRSCBI_06610 [urtE] + SERRSCBI_06605 [urtD] + SERRSCBI_06600 [urtC] + SERRSCBI_06595 [urtB] + SERRSCBI_06590 [urtA] (relation type not given).
  Oligopeptide is linked to the complex of SERRSCBI_12720 [oppF] + oppD + SERRSCBI_12730 [oppC] + oppB + SERRSCBI_11860 [oppA] group (SERRSCBI_11860 [oppA], SERRSCBI_12265 [oppA], SERRSCBI_12740 [oppA], SERRSCBI_12745 [oppA]) (relation type not given).
  Dipeptide/Heme/5-Aminolevulinate is linked to the complex of dppF + dppD + SERRSCBI_00600 [dppC] + SERRSCBI_00595 [dppB] + SERRSCBI_00590 [dppA]/SERRSCBI_04315 [dppA]/SERRSCBI_17220 [dppA] (relation type not given).
  alpha,alpha-Trehalose/Maltose is linked to SERRSCBI_21435 [malK] (relation type not given).
  Glutathione is linked to the complex of SERRSCBI_07245 [gsiA] + SERRSCBI_07260 [gsiD] + SERRSCBI_07255 [gsiC] + SERRSCBI_07250 [gsiB] (relation type not given).
  Phospholipid is linked to the complex of SERRSCBI_20845 [mlaF] + SERRSCBI_20840 [mlaE] + SERRSCBI_20830 [mlaC] + SERRSCBI_20835 [mlaD] + SERRSCBI_20825 [mlaB] (relation type not given).
  Vitamin B12 is linked to the complex of SERRSCBI_10230 [btuD] + SERRSCBI_10220 [btuC] + SERRSCBI_03565 [btuF] (relation type not given).
  Coelichelin/Fe-enterobactin is linked to the complex of SERRSCBI_17200 [fepB] + SERRSCBI_17205 [fepD] + SERRSCBI_17215 [fepC] + SERRSCBI_17210 [fepG] (relation type not given).
  Fe(III)hydroxamate is linked to the complex of SERRSCBI_19870 [fhuD] + SERRSCBI_19865 [fhuB] + SERRSCBI_19875 [fhuC] (relation type not given).
  Zinc cation is linked to the complex of znuC + znuB + znuA (relation type not given).
  Fe2+/Manganese is linked to the complex of SERRSCBI_10115 [sitB] + SERRSCBI_10105 [sitD] + SERRSCBI_10110 [sitC] + SERRSCBI_10120 [sitA] (relation type not given).
  Methyl beta-D-galactoside is linked to the complex of SERRSCBI_07315 [mglA] + mglC + SERRSCBI_07310 [mglB] (relation type not given).
  AI-2/D-Ribose/D-Xylose is linked to the complex of SERRSCBI_15930 [rbsA]/SERRSCBI_23375 [rbsA] + rbsC/SERRSCBI_15925 [rbsC] + SERRSCBI_11490 [rbsB]/SERRSCBI_15935 [rbsB]/SERRSCBI_23365 [rbsB] (relation type not given).
  Xylitol is linked to the complex of SERRSCBI_12675 [xltA] + SERRSCBI_12680 [xltB] + SERRSCBI_12685 [xltC] (relation type not given).
  sn-Glycerol 3-phosphate is linked to the complex of ugpC + SERRSCBI_01040 [ugpE] + SERRSCBI_01035 [ugpA] + SERRSCBI_01030 [ugpB] (relation type not given).
  myo-Inositol is linked to the complex of SERRSCBI_09280 [inositol transport system ATP-binding protein] + SERRSCBI_09285 [inositol transport system permease protein] + SERRSCBI_09275 [inositol transport system substrate-binding protein]/SERRSCBI_09290 [inositol transport system substrate-binding protein] (relation type not given).

## Genes
  SERRSCBI_00060: phosphate transport system substrate-binding protein [K02040]
  pstC (SERRSCBI_00065): phosphate transporter permease subunit PstC [K02037]
  pstA (SERRSCBI_00070): phosphate transporter permease subunit PtsA [K02038]
  pstB (SERRSCBI_00075): phosphate transporter ATP-binding protein [K02036; EC 7.3.2.1]
  SERRSCBI_00590: dipeptide transport system substrate-binding protein [K12368]
  SERRSCBI_00595: dipeptide transport system permease protein [K12369]
  SERRSCBI_00600: dipeptide transport system permease protein [K12370]
  dppD (SERRSCBI_00605): dipeptide transporter ATP-binding subunit [K12371]
  dppF (SERRSCBI_00610): dipeptide transporter ATP-binding subunit [K12372]
  SERRSCBI_00970: cell division transport system ATP-binding protein [K09812]
  ftsX (SERRSCBI_00975): cell division ABC transporter subunit FtsX [K09811]
  SERRSCBI_01000: branched-chain amino acid transport system substrate-binding protein [K01999]
  SERRSCBI_01005: branched-chain amino acid transport system permease protein [K01997]
  livM (SERRSCBI_01010): leucine/isoleucine/valine transporter permease subunit [K01998]
  livG (SERRSCBI_01015): leucine/isoleucine/valine transporter ATP-binding subunit [K01995]
  livF (SERRSCBI_01020): leucine/isoleucine/valine transporter ATP-binding subunit [K01996]
  SERRSCBI_01030: sn-glycerol 3-phosphate transport system substrate-binding protein [K05813]
  SERRSCBI_01035: sn-glycerol 3-phosphate transport system permease protein [K05814]
  SERRSCBI_01040: sn-glycerol 3-phosphate transport system permease protein [K05815]
  ugpC (SERRSCBI_01045): glycerol-3-phosphate transporter ATP-binding subunit [K05816; EC 7.6.2.10]
  SERRSCBI_02310: lipopolysaccharide export system permease protein [K07091]
  SERRSCBI_02315: lipopolysaccharide export system permease protein [K11720]
  thiQ (SERRSCBI_03300): thiamine transporter ATP-binding subunit [K02062; EC 7.6.2.15]
  thiP (SERRSCBI_03305): thiamine transporter membrane protein [K02063]
  tbpA (SERRSCBI_03310): thiamine transporter substrate binding subunit [K02064]
  SERRSCBI_03565: vitamin B12 transport system substrate-binding protein [K06858]
  SERRSCBI_04315: dipeptide transport system substrate-binding protein [K12368]
  SERRSCBI_04595: phosphate transport system substrate-binding protein [K02040]
  SERRSCBI_04865: ATP-binding cassette, subfamily B, multidrug efflux pump [K18889]
  SERRSCBI_04870: ATP-binding cassette, subfamily B, multidrug efflux pump [K18890]
  SERRSCBI_05560: ABC transporter-like protein [K10004; EC 7.4.2.1]
  SERRSCBI_05565: glutamate/aspartate transport system permease protein [K10002]
  SERRSCBI_05570: glutamate/aspartate transport system permease protein [K10003]
  SERRSCBI_05575: glutamate/aspartate transport system substrate-binding protein [K10001]
  SERRSCBI_05975: molybdate transport system ATP-binding protein [K05776]
  modA (SERRSCBI_05990): molybdate transporter periplasmic protein [K02020]
  modB (SERRSCBI_05995): molybdate ABC transporter permease protein [K02018]
  modC (SERRSCBI_06000): molybdate transporter ATP-binding protein [K02017; EC 7.3.2.5]
  SERRSCBI_06060: urea transport system ATP-binding protein [K11963]
  fbpC (SERRSCBI_06155): ferric transporter ATP-binding subunit [K02010; EC 7.2.2.7]
  SERRSCBI_06160: iron(III) transport system permease protein [K02011]
  SERRSCBI_06165: iron(III) transport system substrate-binding protein [K02012]
  SERRSCBI_06275: D-methionine transport system substrate-binding protein [K02073]
  SERRSCBI_06350: lysine/arginine/ornithine transport system substrate-binding protein [K10013]
  SERRSCBI_06500: D-methionine transport system substrate-binding protein [K02073]
  SERRSCBI_06505: D-methionine transport system permease protein [K02072]
  SERRSCBI_06510: D-methionine transport system ATP-binding protein [K02071]
  SERRSCBI_06545: phosphonate ABC transporter ATPase [K02041; EC 7.3.2.2]
  SERRSCBI_06550: phosphonate transport system substrate-binding protein [K02044]
  SERRSCBI_06555: phosphonate transport system permease protein [K02042]
  SERRSCBI_06560: phosphonate transport system permease protein [K02042]
  SERRSCBI_06590: urea transport system substrate-binding protein [K11959]
  SERRSCBI_06595: urea transport system permease protein [K11960]
  SERRSCBI_06600: urea transport system permease protein [K11961]
  SERRSCBI_06605: urea transport system ATP-binding protein [K11962]
  SERRSCBI_06610: urea transport system ATP-binding protein [K11963]
  SERRSCBI_06725: osmoprotectant transport system substrate-binding protein [K05845]
  SERRSCBI_06730: osmoprotectant transport system permease protein [K05846]
  SERRSCBI_06735: polyamine-transporting ATPase [K05847; EC 7.6.2.9]
  SERRSCBI_06740: osmoprotectant transport system permease protein [K05846]
  glnQ (SERRSCBI_06945): glutamine ABC transporter ATP-binding protein [K10038; EC 7.4.2.1]
  glnP (SERRSCBI_06950): glutamine ABC transporter permease protein [K10037]
  glnH (SERRSCBI_06955): glutamine ABC transporter periplasmic protein [K10036]
  SERRSCBI_07245: glutathione transport system ATP-binding protein [K13892]
  SERRSCBI_07250: glutathione transport system substrate-binding protein [K13889]
  SERRSCBI_07255: glutathione transport system permease protein [K13890]
  SERRSCBI_07260: glutathione transport system permease protein [K13891]
  SERRSCBI_07310: methyl-galactoside transport system substrate-binding protein [K10540]
  SERRSCBI_07315: galactose/methyl galaxtoside transporter ATP-binding protein [K10542; EC 7.5.2.11]
  mglC (SERRSCBI_07320): beta-methylgalactoside transporter inner membrane component [K10541]
  SERRSCBI_07480: ATP-binding cassette, subfamily C, type I secretion system permease/ATPase [K12536]
  SERRSCBI_07505: homopolymeric O-antigen transport system permease protein [K09690]
  SERRSCBI_07510: ABC transporter [K09691; EC 7.5.2.14]
  SERRSCBI_07885: putrescine transport system substrate-binding protein [K11073]
  potG (SERRSCBI_07890): putrescine transporter ATP-binding subunit [K11076; EC 7.6.2.16]
  SERRSCBI_07895: putrescine transport system permease protein [K11075]
  SERRSCBI_07900: putrescine transport system permease protein [K11074]
  SERRSCBI_07915: arginine transport system substrate-binding protein [K09996]
  artM (SERRSCBI_07920): arginine transporter permease subunit ArtM [K09998]
  SERRSCBI_07925: arginine transport system permease protein [K09999]
  SERRSCBI_07930: arginine transport system substrate-binding protein [K09997]
  artP (SERRSCBI_07935): arginine transporter ATP-binding subunit [K10000; EC 7.4.2.1]
  SERRSCBI_08020: macrolide transport system ATP-binding/permease protein [K05685; EC 7.6.2.-]
  SERRSCBI_08050: ATP-binding cassette, subfamily C, bacterial CydC [K16012]
  SERRSCBI_08055: ATP-binding cassette, subfamily C, bacterial CydD [K16013]
  SERRSCBI_08155: lipid transporter ATP-binding/permease protein [K11085; EC 7.5.2.6]
  ssuB (SERRSCBI_08270): aliphatic sulfonates transport ATP-binding subunit [K15555; EC 7.6.2.14]
  SERRSCBI_08275: sulfonate transport system permease protein [K15554]
  SERRSCBI_08285: sulfonate transport system substrate-binding protein [K15553]
  SERRSCBI_08720: macrolide transport system ATP-binding/permease protein [K05685; EC 7.6.2.-]
  SERRSCBI_09275: inositol transport system substrate-binding protein [K17213]
  SERRSCBI_09280: inositol transport system ATP-binding protein [K17215]
  SERRSCBI_09285: inositol transport system permease protein [K17214]
  SERRSCBI_09290: inositol transport system substrate-binding protein [K17213]
  SERRSCBI_09300: D-methionine transport system substrate-binding protein [K02073]
  SERRSCBI_09480: lipoprotein-releasing system permease protein [K09808]
  lolD (SERRSCBI_09485): lipoprotein transporter ATP-binding subunit [K09810; EC 7.6.2.-]
  SERRSCBI_09490: lipoprotein-releasing system permease protein [K09808]
  potD (SERRSCBI_09505): spermidine/putrescine ABC transporter periplasmic substrate-binding protein [K11069]
  potC (SERRSCBI_09510): spermidine/putrescine ABC transporter membrane protein [K11070]
  potB (SERRSCBI_09515): spermidine/putrescine ABC transporter membrane protein [K11071]
  potA (SERRSCBI_09520): putrescine/spermidine ABC transporter ATPase protein [K11072; EC 7.6.2.11]
  SERRSCBI_10035: 2-aminoethylphosphonate transport system permease protein [K11082]
  SERRSCBI_10040: 2-aminoethylphosphonate transport system permease protein [K11083]
  SERRSCBI_10045: 2-aminoethylphosphonate transport system ATP-binding protein [K11084]
  SERRSCBI_10050: 2-aminoethylphosphonate transport system substrate-binding protein [K11081]
  SERRSCBI_10105: manganese/iron transport system permease protein [K11606]
  SERRSCBI_10110: manganese/iron transport system permease protein [K11605]
  SERRSCBI_10115: manganese/iron transport system ATP-binding protein [K11607]
  SERRSCBI_10120: manganese/iron transport system substrate-binding protein [K11604]
  SERRSCBI_10220: vitamin B12 transport system permease protein [K06073]
  SERRSCBI_10230: vitamin B12-transporter ATPase [K06074; EC 7.6.2.8]
  SERRSCBI_10850: hypothetical protein [K05847; EC 7.6.2.9]
  SERRSCBI_10855: osmoprotectant transport system permease protein [K05846]
  SERRSCBI_10860: osmoprotectant transport system substrate-binding protein [K05845]
  SERRSCBI_10865: osmoprotectant transport system permease protein [K05846]
  SERRSCBI_10950: ATP-binding cassette, subfamily B, bacterial CvaB/MchF/RaxB [K13409]
  SERRSCBI_11490: ribose transport system substrate-binding protein [K10439]
  SERRSCBI_11755: sulfonate transport system substrate-binding protein [K15553]
  SERRSCBI_11860: oligopeptide transport system substrate-binding protein [K15580]
  SERRSCBI_11875: iron(III) transport system substrate-binding protein [K02012]
  SERRSCBI_11880: iron(III) transport system permease protein [K02011]
  SERRSCBI_11885: Fe(3+)-transporting ATPase [K02010; EC 7.2.2.7]
  SERRSCBI_11965: branched-chain amino acid transport system permease protein [K01997]
  SERRSCBI_11970: branched-chain amino acid transport system permease protein [K01998]
  SERRSCBI_11975: branched-chain amino acid transport system ATP-binding protein [K01995]
  SERRSCBI_11980: branched-chain amino acid transport system ATP-binding protein [K01996]
  SERRSCBI_11985: branched-chain amino acid transport system substrate-binding protein [K01999]
  SERRSCBI_12265: oligopeptide transport system substrate-binding protein [K15580]
  SERRSCBI_12355: cationic peptide transport system substrate-binding protein [K19226]
  SERRSCBI_12360: cationic peptide transport system permease protein [K19227]
  SERRSCBI_12365: cationic peptide transport system permease protein [K19228]
  SERRSCBI_12370: cationic peptide transport system ATP-binding protein [K19229]
  SERRSCBI_12375: cationic peptide transport system ATP-binding protein [K19230]
  SERRSCBI_12675: putative xylitol transport system ATP-binding protein [K17207]
  SERRSCBI_12680: putative xylitol transport system permease protein [K17206]
  SERRSCBI_12685: putative xylitol transport system substrate-binding protein [K17205]
  SERRSCBI_12720: oligopeptide transport system ATP-binding protein [K10823]
  oppD (SERRSCBI_12725): oligopeptide transporter ATP-binding component [K15583]
  SERRSCBI_12730: oligopeptide transport system permease protein [K15582]
  oppB (SERRSCBI_12735): oligopeptide transporter permease [K15581]
  SERRSCBI_12740: oligopeptide transport system substrate-binding protein [K15580]
  SERRSCBI_12745: oligopeptide transport system substrate-binding protein [K15580]
  znuA (SERRSCBI_13110): high-affinity zinc transporter periplasmic component [K09815]
  znuC (SERRSCBI_13115): high-affinity zinc transporter ATPase [K09817; EC 7.2.2.20]
  znuB (SERRSCBI_13120): high-affinity zinc transporter membrane component [K09816]
  SERRSCBI_13820: putative amino-acid ABC transporter ATP-binding protein YecC [K10010; EC 7.4.2.1]
  SERRSCBI_13825: L-cystine transport system permease protein [K10009]
  SERRSCBI_13830: cystine transporter subunit [K02424]
  SERRSCBI_15070: ATP-binding cassette, subfamily B, bacterial CvaB/MchF/RaxB [K13409]
  SERRSCBI_15345: putative hydroxymethylpyrimidine transport system ATP-binding protein [K15600]
  SERRSCBI_15350: putative hydroxymethylpyrimidine transport system permease protein [K15599]
  SERRSCBI_15355: putative hydroxymethylpyrimidine transport system substrate-binding protein [K15598]
  SERRSCBI_15750: branched-chain amino acid transport system ATP-binding protein [K01996]
  SERRSCBI_15755: branched-chain amino acid transport system ATP-binding protein [K01995]
  SERRSCBI_15760: branched-chain amino acid transport system permease protein [K01998]
  SERRSCBI_15765: branched-chain amino acid transport system permease protein [K01997]
  SERRSCBI_15770: branched-chain amino acid transport system substrate-binding protein [K01999]
  SERRSCBI_15800: molybdate transport system substrate-binding protein [K02020]
  SERRSCBI_15870: lipopolysaccharide export system permease protein [K07091]
  SERRSCBI_15875: lipopolysaccharide export system permease protein [K11720]
  SERRSCBI_15925: ribose transport system permease protein [K10440]
  SERRSCBI_15930: putative sugar transport system, ATP-binding protein [K10441; EC 7.5.2.7]
  SERRSCBI_15935: ribose transport system substrate-binding protein [K10439]
  SERRSCBI_16145: microcin C transport system substrate-binding protein [K13893]
  SERRSCBI_16150: microcin C transport system permease protein [K13894]
  SERRSCBI_16155: microcin C transport system permease protein [K13895]
  SERRSCBI_16160: microcin C transport system ATP-binding protein [K13896]
  SERRSCBI_16680: histidine/lysine/arginine/ornithine transporter subunit [K10017; EC 7.4.2.1]
  SERRSCBI_16685: histidine transport system permease protein [K10015]
  SERRSCBI_16690: histidine transport system permease protein [K10016]
  SERRSCBI_16700: histidine transport system substrate-binding protein [K10014]
  SERRSCBI_16970: heme exporter protein D [K02196]
  SERRSCBI_16975: heme exporter protein C [K02195]
  SERRSCBI_16980: heme exporter protein B [K02194]
  SERRSCBI_16985: cytochrome c biogenesis protein CcmA [K02193; EC 7.6.2.5]
  SERRSCBI_17200: ferric enterobactin transport system substrate-binding protein [K23185]
  SERRSCBI_17205: iron-siderophore transport system permease protein [K23186]
  SERRSCBI_17210: iron-siderophore transport system permease protein [K23187]
  SERRSCBI_17215: iron-siderophore ABC transporter ATP-binding protein [K23188; EC 7.2.2.17, 7.2.2.-]
  SERRSCBI_17220: dipeptide transport system substrate-binding protein [K12368]
  SERRSCBI_17325: sulfate/thiosulfate transporter subunit [K02045; EC 7.3.2.3]
  cysW (SERRSCBI_17330): sulfate/thiosulfate transporter permease subunit [K02047]
  SERRSCBI_17335: sulfate/thiosulfate transport system permease protein [K02046]
  SERRSCBI_17340: sulfate/thiosulfate transport system substrate-binding protein [K02048]
  SERRSCBI_17730: phosphate transporter ATP-binding protein [K02036; EC 7.3.2.1]
  SERRSCBI_17735: phosphate transport system permease protein [K02038]
  SERRSCBI_17740: phosphate transport system permease protein [K02037]
  SERRSCBI_17990: ATP-binding cassette, subfamily B, bacterial CvaB/MchF/RaxB [K13409]
  SERRSCBI_18660: glycine/betaine/L-proline ABC transporter ATPase [K02000; EC 7.6.2.9]
  SERRSCBI_18665: glycine betaine/proline transport system permease protein [K02001]
  proX (SERRSCBI_18670): glycine betaine transporter periplasmic subunit [K02002]
  metN (SERRSCBI_18750): DL-methionine transporter ATP-binding subunit [K02071]
  SERRSCBI_18755: D-methionine transport system permease protein [K02072]
  metQ (SERRSCBI_18760): DL-methionine transporter substrate-binding subunit [K02073]
  SERRSCBI_19190: vitamin B12/bleomycin/antimicrobial peptide transport system ATP-binding/permease protein [K02471]
  SERRSCBI_19230: multidrug/microcin transport system ATP-binding/permease protein [K06159]
  SERRSCBI_19310: macrolide transport system ATP-binding/permease protein [K05685; EC 7.6.2.-]
  SERRSCBI_19385: ATP-binding cassette, subfamily B, heavy metal transporter [K24821]
  SERRSCBI_19730: ABC transporter-like protein [K02010; EC 7.2.2.7]
  SERRSCBI_19735: iron(III) transport system permease protein [K02011]
  SERRSCBI_19740: iron(III) transport system substrate-binding protein [K02012]
  SERRSCBI_19865: ferric hydroxamate transport system permease protein [K23228]
  SERRSCBI_19870: ferric hydroxamate transport system substrate-binding protein [K23227]
  SERRSCBI_19875: iron-hydroxamate transporter ATP-binding subunit [K10829; EC 7.2.2.16]
  SERRSCBI_20825: phospholipid transport system transporter-binding protein [K07122]
  SERRSCBI_20830: phospholipid transport system substrate-binding protein [K07323]
  SERRSCBI_20835: phospholipid/cholesterol/gamma-HCH transport system substrate-binding protein [K02067]
  SERRSCBI_20840: phospholipid/cholesterol/gamma-HCH transport system permease protein [K02066]
  SERRSCBI_20845: phospholipid/cholesterol/gamma-HCH transport system ATP-binding protein [K02065]
  SERRSCBI_20875: lipopolysaccharide ABC transporter ATP-binding protein [K06861; EC 7.5.2.5]
  SERRSCBI_21435: multiple sugar transport system ATP-binding protein [K10111; EC 7.5.2.-]
  malE (SERRSCBI_21445): maltose ABC transporter periplasmic protein [K10108]
  malF (SERRSCBI_21450): maltose transporter membrane protein [K10109]
  malG (SERRSCBI_21455): maltose transporter permease [K10110]
  SERRSCBI_21885: taurine transport system permease protein [K15552]
  tauB (SERRSCBI_21890): taurine transporter ATP-binding subunit [K10831; EC 7.6.2.7]
  tauA (SERRSCBI_21895): taurine transporter substrate binding subunit [K15551]
  SERRSCBI_22955: sulfate/thiosulfate transport system substrate-binding protein [K23163]
  SERRSCBI_23365: ribose transport system substrate-binding protein [K10439]
  rbsC (SERRSCBI_23370): ribose ABC transporter permease protein [K10440]
  SERRSCBI_23375: D-ribose transporter ATP binding protein [K10441; EC 7.5.2.7]
  SERRSCBI_23380: D-ribose pyranase [K06726; EC 5.4.99.62]

## Compounds on the reference map, across all species
Orthophosphate; L-Glutamate; D-Glucose; Heme; Manganese; Glycine; Zinc cation; L-Alanine; L-Lysine; L-Aspartate; Glutathione; Sulfate; L-Arginine; L-Glutamine; L-Serine; Copper; L-Ornithine; L-Phenylalanine; Urea; Nitrite; Sucrose; sn-Glycerol 3-phosphate; D-Fructose; Oligopeptide; Dipeptide; Choline; Glycerol; Biotin; D-Ribose; L-Leucine; Putrescine; L-Histidine; myo-Inositol; N-Acetyl-D-glucosamine; L-Proline; L-Amino acid; D-Mannose; Cobalt ion; D-Xylose; L-Valine; Cellobiose; L-Threonine; Maltose; Adenosine; Lactose; Nitrate; Taurine; Riboflavin; L-Arabinose; HCO3-; Nickel; Inosine; Uridine; Spermidine; Thiosulfate; Deoxyguanosine; D-Galacturonate; Lipopolysaccharide; Thiamine; Xylitol; Guanosine; Mannitol; L-Isoleucine; 5-Aminolevulinate; Pectate; Cytidine; Carnitine; L-Cystine; Raffinose; Erythritol; Deoxyuridine; Deoxyadenosine; Betaine; D-Sorbitol; D-Methionine; Phospholipid; Deoxycytidine; Choline sulfate; Cyclomaltodextrin; alpha,alpha-Trehalose; Orthophosphoric monoester; Hydroxyproline; Inositol 1-phosphate; 4-Trimethylammoniobutanoate; 4-Amino-5-hydroxymethyl-2-methylpyrimidine; Sodium cation; Cyanate; D-Allose; Phthalate; Xylobiose; Bacitracin; Chitobiose; Nopaline; D-Rhamnose; Xanthosine; Lipoprotein; Maltotriose; Maltodextrin; Oleandomycin; Isomaltotriose; Digalacturonate; 2-Aminoethylphosphonate; Galactose oligosaccharide; Methyl beta-D-galactoside; (E)-4-(Trimethylammonio)but-2-enoate; Octopine; Ciprofloxacin; Melibiose; Deoxyinosine; Vitamin B12; Fe(III)hydroxamate; Fe(III)dicitrate; Fe-enterobactin; Molybdate; Norfloxacin; Capsular polysaccharide; Lipo-oligosaccharide; Teichoic acid; Hemine; Sparfloxacin; Moxifloxacin; Polymyxin B; Colistin sulfate; Fe2+; Fe3+; Alkanesulfonate; Coelichelin; AI-2; Mannopine; Nickel(2+); N-Formyl-4-amino-5-aminomethyl-2-methylpyrimidine; alpha-1,5-L-Arabinobiose; alpha-1,5-L-Arabinotriose; alpha-1,5-L-Arabinotetraose; Aldotetraouronic acid; Tungstate; D-Galactofuranose; S-Methyl-L-cysteine; Maltotetraose

This pathway is ABC transporters - Serratia sp. SCBI.
KEGG pathway sers02010
Class: Environmental Information Processing > Membrane transport

The ATP-binding cassette (ABC) transporters form one of the largest known protein families, and are widespread in bacteria, archaea, and eukaryotes. They couple ATP hydrolysis to active transport of a wide variety of substrates such as ions, sugars, lipids, sterols, peptides, proteins, and drugs. The structure of a prokaryotic ABC transporter usually consists of three components; typically two integral membrane proteins each having six transmembrane segments, two peripheral proteins that bind and hydrolyze ATP, and a periplasmic (or lipoprotein) substrate-binding protein. Many of the genes for the three components form operons as in fact observed in many bacterial and archaeal genomes. On the other hand, in a typical eukaryotic ABC transporter, the membrane spanning protein and the ATP-binding protein are fused, forming a multi-domain protein with the membrane-spanning domain (MSD) and the nucleotide-binding domain (NBD).
